AGORA2 Bacteroides vulgatus ERR2230091: Pyrimidine catabolism
Organism: Bacteroides vulgatus ERR2230091
10 reactions and 8 genes.

1. DCMP Deaminase (DCMPDA), EC 3.5.4.12
   dCMP + H2O + H+ <=> dUMP + Ammonium  (cytosol)
   Genes: ERR2230091.contigs.RAST.CDS.4069
   Rhea 22927; KEGG R01663; MetaNetX MNXR97185

2. 5-Nucleotidase (dUMP) (NTD1), EC 3.1.3.5, 3.1.3.89
   dUMP + H2O => Deoxyuridine + phosphate  (cytosol)
   Genes: (ERR2230091.contigs.RAST.CDS.2437 or ERR2230091.contigs.RAST.CDS.2436 or ERR2230091.contigs.RAST.CDS.4907) or ERR2230091.contigs.RAST.CDS.3049
   Rhea 29358; KEGG R02102; MetaNetX MNXR102028

3. DUTP Diphosphatase (DUTPDP), EC 3.6.1.-, 3.6.1.23, 3.6.1.9
   dUTP + H2O => dUMP + H+ + Diphosphate  (cytosol)
   Genes: ERR2230091.contigs.RAST.CDS.1568
   Rhea 10251; KEGG R02100; MetaNetX MNXR97822

4. 5-Nucleotidase (UMP) (NTD2), EC 3.1.3.5
   H2O + UMP => phosphate + Uridine  (cytosol)
   Genes: ERR2230091.contigs.RAST.CDS.2437 or ERR2230091.contigs.RAST.CDS.2436 or ERR2230091.contigs.RAST.CDS.4907
   Rhea 29362; KEGG R00963; MetaNetX MNXR102032

5. Pyrimidine-Nucleoside Phosphorylase (Uracil) (PYNP2r), EC 2.4.2.2, 2.4.2.3
   phosphate + Uridine <=> alpha-D-Ribose 1-phosphate + uracil  (cytosol)
   Genes: ERR2230091.contigs.RAST.CDS.836
   Rhea 24391; KEGG R01876; MetaNetX MNXR103377

6. 5-Nucleotidase (dCMP) (NTD3), EC 3.1.3.5, 3.1.3.89
   dCMP + H2O => Deoxycytidine + phosphate  (cytosol)
   Genes: ERR2230091.contigs.RAST.CDS.2437 or ERR2230091.contigs.RAST.CDS.2436 or ERR2230091.contigs.RAST.CDS.4907
   Rhea 29366; KEGG R01664; MetaNetX MNXR102033

7. Deoxycytidine Deaminase (DCYTD), EC 3.5.4.5
   Deoxycytidine + H2O + H+ => Deoxyuridine + Ammonium  (cytosol)
   Genes: ERR2230091.contigs.RAST.CDS.3528
   Rhea 13436; KEGG R02485; MetaNetX MNXR97207

8. 5-Nucleotidase (CMP) (NTD4), EC 3.1.3.5, 3.1.3.91
   CMP + H2O => Cytidine + phosphate  (cytosol)
   Genes: ERR2230091.contigs.RAST.CDS.2437 or ERR2230091.contigs.RAST.CDS.4907 or ERR2230091.contigs.RAST.CDS.2436
   Rhea 29370; KEGG R00511; MetaNetX MNXR102034

9. Cytidine Deaminase (CYTD), EC 3.5.4.5
   Cytidine + H2O + H+ => Ammonium + Uridine  (cytosol)
   Genes: ERR2230091.contigs.RAST.CDS.3528
   Rhea 16072; KEGG R01878; MetaNetX MNXR97039

10. 5-Nucleotidase (dTMP) (NTD5), EC 3.1.3.35, 3.1.3.5, 3.1.3.89
   dTMP + H2O => phosphate + Thymidine  (cytosol)
   Genes: ERR2230091.contigs.RAST.CDS.2437 or ERR2230091.contigs.RAST.CDS.2436 or ERR2230091.contigs.RAST.CDS.4907
   Rhea 11083; KEGG R01569; MetaNetX MNXR102035

Genes: ERR2230091.contigs.RAST.CDS.3528, ERR2230091.contigs.RAST.CDS.4069, ERR2230091.contigs.RAST.CDS.1568, ERR2230091.contigs.RAST.CDS.2437, ERR2230091.contigs.RAST.CDS.2436, ERR2230091.contigs.RAST.CDS.4907, ERR2230091.contigs.RAST.CDS.3049, ERR2230091.contigs.RAST.CDS.836